One subsystem of Prokaryote_Universal (emmamglass/reconstructor), a genome-scale metabolic model of an organism or community that the file does not name: 7 reactions.
The model file names no subsystems; reactions are grouped by the subsystem or pathway that their identifiers have in BiGG, VMH, KEGG or MetaCyc, so a group may be only a fragment of its pathway.

- H2O + ADP ribose 1''-phosphate ⇌ Phosphate + ADPribose in the cytosol. Adp-Ribose 1''-Phosphate Phosphohydrolase (EC 3.1.3.84), no gene assigned.
- H2O + Pre-tRNA-5-prime-half-molecules ⇌ H+ + Pre-tRNA-5-prime-half-molecules-2P in the cytosol. rxn40625_c, no gene assigned.
- ATP + 5'-phospho-ribonucleotide-[tRNAHis] + Pre-tRNA-5-prime-half-molecules-2P ⇌ PPi + AMP + H+ + 2'-phospho-[ligated tRNA] in the cytosol. rxn47622_c, no gene assigned.
- NAD + 2'-phospho-[ligated tRNA] ⇌ Nicotinamide + 5'-O-{[({[(3aR,5R,6R,6aR)-6-hydroxy-2,2-dioxidotetrahydrofuro[2,3-d][1,3,2]dioxaphosphol-5-yl]methoxy}phosphinato)oxy]phosphinato}adenosine + CPD0-2350 in the cytosol. rxn45091_c (EC 2.7.1.160), no gene assigned.
- H2O + 5'-O-{[({[(3aR,5R,6R,6aR)-6-hydroxy-2,2-dioxidotetrahydrofuro[2,3-d][1,3,2]dioxaphosphol-5-yl]methoxy}phosphinato)oxy]phosphinato}adenosine → H+ + ADP ribose 1''-phosphate in the cytosol. ADP-ribose 1",2"-cyclic phosphate 2''-phosphodiesterase (EC 3.1.4.-), no gene assigned.
- H2O + 5'-O-{[({[(3aR,5R,6R,6aR)-6-hydroxy-2,2-dioxidotetrahydrofuro[2,3-d][1,3,2]dioxaphosphol-5-yl]methoxy}phosphinato)oxy]phosphinato}adenosine → H+ + ADP ribose 1''-phosphate in the cytosol. ADP-ribose 1",2"-cyclic phosphate 2''-phosphodiesterase (EC 3.1.4.-), no gene assigned.
- ATP + Pre-tRNA-3-prime-half-molecules ⇌ ADP + H+ + 5'-phospho-ribonucleotide-[tRNAHis] in the cytosol. rxn42393_c, no gene assigned.

Subsystem: tRNA splicing I